A KEGG organism pathway
Organism: Synechocystis sp. LKSZ1 (Prokaryotes > Bacteria > Cyanobacteriota > Synechocystis)
Genes are placed on KEGG's reference pathway by orthology. The organism may not use every step.
Only part of this genome's gene assignments is listed here.

[Reactions]
  Pyruvate => (S)-2-Acetolactate. (S)-2-Acetolactate + CO2 <=> 2 Pyruvate (R00226, EC 2.2.1.6). Catalysed by acetolactate synthase I/II/III large subunit: ilvG (OLK001_00850), ilvB (OLK001_20140); acetolactate synthase I/III small subunit: ilvN (OLK001_12230).

The pathway described above: Butanoate metabolism - Synechocystis sp. LKSZ1
KEGG pathway syns00650
Class: Metabolism > Carbohydrate metabolism
